One subsystem of 1018 (emmaatlls/git_repository_emma), a genome-scale metabolic model of an organism or community that the file does not name: 3 reactions and 7 genes.
The model file names no subsystems; reactions are grouped by the subsystem or pathway that their identifiers have in BiGG, VMH, KEGG or MetaCyc, so a group may be only a fragment of its pathway.

1. Pyruvate carboxylase, EC 6.4.1.1
   ATP + Bicarbonate + Pyruvate -> ADP + H+ + Oxaloacetate + Phosphate  (cytosol)
   Genes: ALHEKM_01072 or ALHEKM_07216 or (ALHEKM_01071 and ALHEKM_07216)
   Rhea 20844, 20845; KEGG R00344; MetaNetX MNXR102391

2. Pyruvate dehydrogenase (dihydrolipoamide dehydrogenase) reversible, EC 1.8.1.4
   Dihydrolipoamide + NAD+ -> H+ + Lipoamide + NADH  (cytosol)
   Genes: ALHEKM_00530 or ALHEKM_03632 or ALHEKM_04063
   Rhea 33059, 33060; KEGG R01698; MetaNetX MNXR100066

3. Oxoglutarate dehydrogenase (lipoamide), EC 1.2.4.2
   2-Oxoglutarate + H+ + Lipoamide <-> CO2 + S Succinyldihydrolipoamide  (cytosol)
   Genes: ALHEKM_04065
   MetaNetX MNXR95657

Subsystem: TCA cycle